Pathway: Biosynthesis of amino acids - Pseudarthrobacter psychrotolerans
KEGG pathway psey01230
Organism: Pseudarthrobacter psychrotolerans (Prokaryotes > Bacteria > Actinomycetota > Pseudarthrobacter)
The steps and any description are KEGG's general ones. This genome's genes are matched to them by orthology.
Class: Pathway map

This map presents a modular architecture of the biosynthesis pathways of twenty amino acids, which may be viewed as consisting of the core part and its extensions. The core part is the KEGG module for conversion of three-carbon compounds from glyceraldehyde-3P to pyruvate, together with the pathways around serine and glycine. This KEGG module is the most conserved one in the KEGG MODULE database and is found in almost all the completely sequenced genomes. The extensions are the pathways containing the reaction modules RM001, RM033, RM032, and RM002 for biosynthesis of branched-chain amino acids (left) and basic amino acids (bottom), and the pathways for biosynthesis of histidine and aromatic amino acids (top right). It is interesting to note that the so-called essential amino acids that cannot be synthesized in human and other organisms generally appear in these extensions. Furthermore, the bottom extension of basic amino acids appears to be most divergent containing multiple pathways for lysine biosynthesis and multiple gene sets for arginine biosynthesis.

Valine/isoleucine biosynthesis, pyruvate => valine / 2-oxobutanoate => isoleucine (module M00019, complete in this genome):
1) Pyruvate => (S)-2-Acetolactate. (S)-2-Acetolactate + CO2 <=> 2 Pyruvate (R00226, EC 2.2.1.6). Catalysed by acetolactate synthase I/II/III large subunit: GU243_03890, GU243_06705, GU243_12750, GU243_13895, GU243_14055, GU243_20695; acetolactate synthase I/III small subunit: ilvN (GU243_06700).
2) (S)-2-Acetolactate <=> 3-Hydroxy-3-methyl-2-oxobutanoic acid (R05071, EC 1.1.1.86). Catalysed by ketol-acid reductoisomerase: ilvC (GU243_06695).
3) 3-Hydroxy-3-methyl-2-oxobutanoic acid => (R)-2,3-Dihydroxy-3-methylbutanoate. (R)-2,3-Dihydroxy-3-methylbutanoate + NADP+ <=> 3-Hydroxy-3-methyl-2-oxobutanoic acid + NADPH + H+ (R04440, EC 1.1.1.86). Catalysed by ketol-acid reductoisomerase: ilvC.
- Alternative to steps 2-3: (S)-2-Acetolactate => (R)-2,3-Dihydroxy-3-methylbutanoate. (R)-2,3-Dihydroxy-3-methylbutanoate + NADP+ <=> (S)-2-Acetolactate + NADPH + H+ (R04439, EC 1.1.1.86). Catalysed by ketol-acid reductoisomerase: ilvC.
4) (R)-2,3-Dihydroxy-3-methylbutanoate => 3-Methyl-2-oxobutanoic acid. (R)-2,3-Dihydroxy-3-methylbutanoate <=> 3-Methyl-2-oxobutanoic acid + H2O (R04441, EC 4.2.1.9). Catalysed by dihydroxy-acid dehydratase: ilvD (GU243_06710).
5) 3-Methyl-2-oxobutanoic acid <=> L-Valine. L-Valine + 2-Oxoglutarate <=> 3-Methyl-2-oxobutanoic acid + L-Glutamate (R01214, EC 2.6.1.42). Catalysed by branched-chain amino acid aminotransferase: GU243_06655.
6) New starting compound: 2-Oxobutanoate => (S)-2-Aceto-2-hydroxybutanoate. Pyruvate + 2-Oxobutanoate <=> (S)-2-Aceto-2-hydroxybutanoate + CO2 (R08648, EC 2.2.1.6). Catalysed by acetolactate synthase I/II/III large subunit: GU243_03890, GU243_06705, GU243_12750, GU243_13895, GU243_14055, GU243_20695; acetolactate synthase I/III small subunit: ilvN.
7) (S)-2-Aceto-2-hydroxybutanoate <=> (R)-3-Hydroxy-3-methyl-2-oxopentanoate (R05069, EC 1.1.1.86). Catalysed by ketol-acid reductoisomerase: ilvC.
8) (R)-3-Hydroxy-3-methyl-2-oxopentanoate => (R)-2,3-Dihydroxy-3-methylpentanoate. (R)-2,3-Dihydroxy-3-methylpentanoate + NADP+ <=> (R)-3-Hydroxy-3-methyl-2-oxopentanoate + NADPH + H+ (R05068, EC 1.1.1.86). Catalysed by ketol-acid reductoisomerase: ilvC.
9) (R)-2,3-Dihydroxy-3-methylpentanoate => (S)-3-Methyl-2-oxopentanoic acid. (R)-2,3-Dihydroxy-3-methylpentanoate <=> (S)-3-Methyl-2-oxopentanoic acid + H2O (R05070, EC 4.2.1.9). Catalysed by dihydroxy-acid dehydratase: ilvD.
10) (S)-3-Methyl-2-oxopentanoic acid <=> L-Isoleucine. L-Isoleucine + 2-Oxoglutarate <=> (S)-3-Methyl-2-oxopentanoic acid + L-Glutamate (R02199, EC 2.6.1.42). Catalysed by branched-chain amino acid aminotransferase: GU243_06655.

Shikimate pathway, phosphoenolpyruvate + erythrose-4P => chorismate (module M00022, complete in this genome):
1) Phosphoenolpyruvate + D-Erythrose 4-phosphate => 2-Dehydro-3-deoxy-D-arabino-heptonate 7-phosphate. Phosphoenolpyruvate + D-Erythrose 4-phosphate + H2O <=> 2-Dehydro-3-deoxy-D-arabino-heptonate 7-phosphate + Orthophosphate (R01826, EC 2.5.1.54). Catalysed by 3-deoxy-7-phosphoheptulonate synthase: GU243_02175, GU243_11750.
2) 2-Dehydro-3-deoxy-D-arabino-heptonate 7-phosphate => 3-Dehydroquinate. 2-Dehydro-3-deoxy-D-arabino-heptonate 7-phosphate <=> 3-Dehydroquinate + Orthophosphate (R03083, EC 4.2.3.4). Catalysed by 3-dehydroquinate synthase: GU243_05150.
3) 3-Dehydroquinate => 3-Dehydroshikimate. 3-Dehydroquinate <=> 3-Dehydroshikimate + H2O (R03084, EC 4.2.1.10). Catalysed by 3-dehydroquinate dehydratase II: aroQ (GU243_12310).
4) 3-Dehydroshikimate => Shikimate. Shikimate + NADP+ <=> 3-Dehydroshikimate + NADPH + H+ (R02413, EC 1.1.1.25). Catalysed by shikimate dehydrogenase: GU243_09155.
5) Shikimate => Shikimate 3-phosphate. ATP + Shikimate <=> ADP + Shikimate 3-phosphate (R02412, EC 2.7.1.71). Catalysed by shikimate kinase: GU243_05155.
6) Shikimate 3-phosphate => 5-O-(1-Carboxyvinyl)-3-phosphoshikimate. Phosphoenolpyruvate + Shikimate 3-phosphate <=> Orthophosphate + 5-O-(1-Carboxyvinyl)-3-phosphoshikimate (R03460, EC 2.5.1.19). Catalysed by 3-phosphoshikimate 1-carboxyvinyltransferase: aroA (GU243_07330).
7) 5-O-(1-Carboxyvinyl)-3-phosphoshikimate => Chorismate. 5-O-(1-Carboxyvinyl)-3-phosphoshikimate <=> Chorismate + Orthophosphate (R01714, EC 4.2.3.5). Catalysed by chorismate synthase: aroC (GU243_05160).

Glycolysis, core module involving three-carbon compounds (module M00002, complete in this genome):
1) Glycerone phosphate <=> D-Glyceraldehyde 3-phosphate. D-Glyceraldehyde 3-phosphate <=> Glycerone phosphate (R01015, EC 5.3.1.1). Catalysed by triosephosphate isomerase (TIM): GU243_04280.
2) D-Glyceraldehyde 3-phosphate <=> 3-Phospho-D-glyceroyl phosphate. D-Glyceraldehyde 3-phosphate + Orthophosphate + NAD+ <=> 3-Phospho-D-glyceroyl phosphate + NADH + H+ (R01061, EC 1.2.1.12). Catalysed by glyceraldehyde 3-phosphate dehydrogenase (phosphorylating): gap (GU243_04270), GU243_06235, GU243_15405.
3) 3-Phospho-D-glyceroyl phosphate <=> 3-Phospho-D-glycerate. ATP + 3-Phospho-D-glycerate <=> ADP + 3-Phospho-D-glyceroyl phosphate (R01512, EC 2.7.2.3). Catalysed by phosphoglycerate kinase: pgk (GU243_04275).
4) 3-Phospho-D-glycerate <=> 2-Phospho-D-glycerate. 2-Phospho-D-glycerate <=> 3-Phospho-D-glycerate (R01518, EC 5.4.2.11). Catalysed by 2,3-bisphosphoglycerate-dependent phosphoglycerate mutase: GU243_20050.
5) 2-Phospho-D-glycerate <=> Phosphoenolpyruvate. 2-Phospho-D-glycerate <=> Phosphoenolpyruvate + H2O (R00658, EC 4.2.1.11). Catalysed by enolase 1/2/3: GU243_22380.
6) Phosphoenolpyruvate => Pyruvate. ATP + Pyruvate <=> ADP + Phosphoenolpyruvate (R00200, EC 2.7.1.40). Catalysed by pyruvate kinase: pyk (GU243_02945).

Ornithine biosynthesis, glutamate => ornithine (module M00028, complete in this genome):
1) L-Glutamate => N-Acetyl-L-glutamate. Acetyl-CoA + L-Glutamate <=> CoA + N-Acetyl-L-glutamate (R00259, EC 2.3.1.1). Catalysed by amino-acid N-acetyltransferase: GU243_17760; glutamate N-acetyltransferase / amino-acid N-acetyltransferase: argJ (GU243_01860); N-acetylglutamate synthase: GU243_05325.
2) N-Acetyl-L-glutamate => N-Acetyl-L-glutamate 5-phosphate. ATP + N-Acetyl-L-glutamate <=> ADP + N-Acetyl-L-glutamate 5-phosphate (R02649, EC 2.7.2.8). Catalysed by acetylglutamate kinase: argB (GU243_01865).
3) N-Acetyl-L-glutamate 5-phosphate => N-Acetyl-L-glutamate 5-semialdehyde. N-Acetyl-L-glutamate 5-semialdehyde + Orthophosphate + NADP+ <=> N-Acetyl-L-glutamate 5-phosphate + NADPH + H+ (R03443, EC 1.2.1.38). Catalysed by N-acetyl-gamma-glutamyl-phosphate reductase: GU243_01855.
4) N-Acetyl-L-glutamate 5-semialdehyde => N-Acetylornithine. N-Acetylornithine + 2-Oxoglutarate <=> N-Acetyl-L-glutamate 5-semialdehyde + L-Glutamate (R02283, EC 2.6.1.11). Catalysed by acetylornithine/N-succinyldiaminopimelate aminotransferase: GU243_01870.
5) N-Acetylornithine => L-Ornithine. N-Acetylornithine + L-Glutamate <=> L-Ornithine + N-Acetyl-L-glutamate (R02282, EC 2.3.1.35). Catalysed by glutamate N-acetyltransferase / amino-acid N-acetyltransferase: argJ.

Pentose phosphate pathway, non-oxidative phase, fructose-6P => ribose-5P (module M00007, complete in this genome):
1) D-Fructose 6-phosphate + D-Glyceraldehyde 3-phosphate <=> D-Erythrose 4-phosphate + D-Xylulose 5-phosphate (R01067, EC 2.2.1.1). Catalysed by transketolase: GU243_01235, GU243_04320, GU243_15440.
2) D-Erythrose 4-phosphate + D-Fructose 6-phosphate <=> Sedoheptulose 7-phosphate + D-Glyceraldehyde 3-phosphate. Sedoheptulose 7-phosphate + D-Glyceraldehyde 3-phosphate <=> D-Erythrose 4-phosphate + D-Fructose 6-phosphate (R08575, EC 2.2.1.2). Catalysed by transaldolase: tal (GU243_04315), tal (GU243_15435).
3) Sedoheptulose 7-phosphate + D-Glyceraldehyde 3-phosphate <=> D-Ribose 5-phosphate + D-Xylulose 5-phosphate (R01641, EC 2.2.1.1). Catalysed by transketolase: GU243_01235, GU243_04320, GU243_15440.
4) D-Xylulose 5-phosphate <=> D-Ribulose 5-phosphate. D-Ribulose 5-phosphate <=> D-Xylulose 5-phosphate (R01529, EC 5.1.3.1). Catalysed by ribulose-phosphate 3-epimerase: rpe (GU243_02845), rpe (GU243_15430).
5) D-Ribulose 5-phosphate <=> D-Ribose 5-phosphate. D-Ribose 5-phosphate <=> D-Ribulose 5-phosphate (R01056, EC 5.3.1.6). Catalysed by ribose 5-phosphate isomerase B: GU243_03920, GU243_05115, GU243_05990, GU243_15425.

Formaldehyde assimilation, ribulose monophosphate pathway (module M00345, complete in this genome):
1) D-Ribulose 5-phosphate + Formaldehyde <=> D-arabino-Hex-3-ulose 6-phosphate (R05338, EC 4.1.2.43). Catalysed by 3-hexulose-6-phosphate synthase: hxlA (GU243_15480).
2) D-arabino-Hex-3-ulose 6-phosphate <=> D-Fructose 6-phosphate (R05339, EC 5.3.1.27). Catalysed by 6-phospho-3-hexuloisomerase: hxlB (GU243_15485).
3) D-Fructose 6-phosphate <=> D-Fructose 1,6-bisphosphate. ATP + D-Fructose 6-phosphate <=> ADP + D-Fructose 1,6-bisphosphate (R00756, EC 2.7.1.11). Catalysed by ATP-dependent phosphofructokinase / diphosphate-dependent phosphofructokinase: GU243_09745.
4) D-Fructose 1,6-bisphosphate <=> D-Glyceraldehyde 3-phosphate. D-Fructose 1,6-bisphosphate <=> Glycerone phosphate + D-Glyceraldehyde 3-phosphate (R01068, EC 4.1.2.13). Catalysed by fructose-bisphosphate aldolase, class II: GU243_11910, fbaA (GU243_15420), fbaA (GU243_18975).

Serine biosynthesis, glycerate-3P => serine (module M00020, complete in this genome):
1) 3-Phospho-D-glycerate <=> 3-Phosphonooxypyruvate. 3-Phospho-D-glycerate + NAD+ <=> 3-Phosphonooxypyruvate + NADH + H+ (R01513, EC 1.1.1.95). Catalysed by D-3-phosphoglycerate dehydrogenase / 2-oxoglutarate reductase: GU243_06690, GU243_10200, GU243_15345.
2) 3-Phosphonooxypyruvate <=> O-Phospho-L-serine. O-Phospho-L-serine + 2-Oxoglutarate <=> 3-Phosphonooxypyruvate + L-Glutamate (R04173, EC 2.6.1.52). Catalysed by phosphoserine aminotransferase: GU243_20360.
3) O-Phospho-L-serine => L-Serine. O-Phospho-L-serine + H2O <=> L-Serine + Orthophosphate (R00582, EC 3.1.3.3). Catalysed by phosphoserine phosphatase: serB (GU243_04445).

Citrate cycle, first carbon oxidation, oxaloacetate => 2-oxoglutarate (module M00010, complete in this genome):
1) Oxaloacetate + Acetyl-CoA => Citrate. Citrate + CoA <=> Acetyl-CoA + H2O + Oxaloacetate (R00351, EC 2.3.3.1, 2.3.3.5). Catalysed by citrate synthase: GU243_08170; 2-methylcitrate synthase: GU243_02005.
2) Citrate => Isocitrate. Citrate <=> cis-Aconitate + H2O (R01325, EC 4.2.1.3). Catalysed by aconitate hydratase A / 2-methylisocitrate dehydratase: acnA (GU243_02665). Then: Isocitrate <=> cis-Aconitate + H2O (R01900, EC 4.2.1.3). Catalysed by aconitate hydratase A / 2-methylisocitrate dehydratase: acnA. Alternatively: Citrate <=> Isocitrate (R01324, EC 4.2.1.3). Catalysed by aconitate hydratase A / 2-methylisocitrate dehydratase: acnA.
3) Isocitrate => 2-Oxoglutarate. Isocitrate + NADP+ <=> Oxalosuccinate + NADPH + H+ (R01899, EC 1.1.1.42). Catalysed by isocitrate dehydrogenase: GU243_22150. Then: Oxalosuccinate <=> 2-Oxoglutarate + CO2 (R00268, EC 1.1.1.42). Catalysed by isocitrate dehydrogenase: GU243_22150. Alternatively: Isocitrate + NADP+ <=> 2-Oxoglutarate + CO2 + NADPH + H+ (R00267, EC 1.1.1.42). Catalysed by isocitrate dehydrogenase: GU243_22150.

Proline biosynthesis, glutamate => proline (module M00015, complete in this genome):
1) L-Glutamate => L-Glutamyl 5-phosphate. ATP + L-Glutamate <=> ADP + L-Glutamyl 5-phosphate (R00239, EC 2.7.2.11). Catalysed by glutamate 5-kinase: GU243_05870.
2) L-Glutamyl 5-phosphate => L-Glutamate 5-semialdehyde. L-Glutamate 5-semialdehyde + Orthophosphate + NADP+ <=> L-Glutamyl 5-phosphate + NADPH + H+ (R03313, EC 1.2.1.41). Catalysed by glutamate-5-semialdehyde dehydrogenase: GU243_05865.
3) L-Glutamate 5-semialdehyde => (S)-1-Pyrroline-5-carboxylate. L-Glutamate 5-semialdehyde <=> (S)-1-Pyrroline-5-carboxylate + H2O (R03314). Non-enzymatic.
4) (S)-1-Pyrroline-5-carboxylate => L-Proline. L-Proline + NADP+ <=> (S)-1-Pyrroline-5-carboxylate + NADPH + H+ (R01251, EC 1.5.1.2). Catalysed by pyrroline-5-carboxylate reductase: GU243_12130.

Arginine biosynthesis, ornithine => arginine (module M00844, complete in this genome):
1) Carbamoyl phosphate + L-Ornithine => L-Citrulline. Carbamoyl phosphate + L-Ornithine <=> Orthophosphate + L-Citrulline (R01398, EC 2.1.3.3). Catalysed by ornithine carbamoyltransferase: argF (GU243_01875).
2) L-Citrulline + L-Aspartate => N-(L-Arginino)succinate. ATP + L-Citrulline + L-Aspartate <=> AMP + Diphosphate + N-(L-Arginino)succinate (R01954, EC 6.3.4.5). Catalysed by argininosuccinate synthase: GU243_01885.
3) N-(L-Arginino)succinate => L-Arginine + Fumarate. N-(L-Arginino)succinate <=> Fumarate + L-Arginine (R01086, EC 4.3.2.1). Catalysed by argininosuccinate lyase: argH (GU243_01890).

Lysine biosynthesis, succinyl-DAP pathway, aspartate => lysine (module M00016, partly present):
1) L-Aspartate => 4-Phospho-L-aspartate. ATP + L-Aspartate <=> ADP + 4-Phospho-L-aspartate (R00480, EC 2.7.2.4). Catalysed by aspartate kinase: GU243_19140.
2) 4-Phospho-L-aspartate => L-Aspartate 4-semialdehyde. Reaction R02291. No gene is listed for this step.
3) L-Aspartate 4-semialdehyde => (2S,4S)-4-Hydroxy-2,3,4,5-tetrahydrodipicolinate. L-Aspartate 4-semialdehyde + Pyruvate <=> (2S,4S)-4-Hydroxy-2,3,4,5-tetrahydrodipicolinate + H2O (R10147, EC 4.3.3.7). Catalysed by 4-hydroxy-tetrahydrodipicolinate synthase: dapA (GU243_00920), dapA (GU243_01640), GU243_17320, GU243_22075.
4) (2S,4S)-4-Hydroxy-2,3,4,5-tetrahydrodipicolinate => 2,3,4,5-Tetrahydrodipicolinate. 2,3,4,5-Tetrahydrodipicolinate + NAD+ + H2O <=> (2S,4S)-4-Hydroxy-2,3,4,5-tetrahydrodipicolinate + NADH + H+ (R04198, EC 1.17.1.8). Catalysed by 4-hydroxy-tetrahydrodipicolinate reductase: GU243_01615. Alternatively: 2,3,4,5-Tetrahydrodipicolinate + NADP+ + H2O <=> (2S,4S)-4-Hydroxy-2,3,4,5-tetrahydrodipicolinate + NADPH + H+ (R04199, EC 1.17.1.8). Catalysed by 4-hydroxy-tetrahydrodipicolinate reductase: GU243_01615.
5) 2,3,4,5-Tetrahydrodipicolinate => N-Succinyl-2-L-amino-6-oxoheptanedioate. Succinyl-CoA + 2,3,4,5-Tetrahydrodipicolinate + H2O <=> CoA + N-Succinyl-2-L-amino-6-oxoheptanedioate (R04365, EC 2.3.1.117). Catalysed by 2,3,4,5-tetrahydropyridine-2,6-dicarboxylate N-succinyltransferase: dapD (GU243_08145).
6) N-Succinyl-2-L-amino-6-oxoheptanedioate => N-Succinyl-LL-2,6-diaminoheptanedioate. N-Succinyl-LL-2,6-diaminoheptanedioate + 2-Oxoglutarate <=> N-Succinyl-2-L-amino-6-oxoheptanedioate + L-Glutamate (R04475, EC 2.6.1.17). Catalysed by acetylornithine/N-succinyldiaminopimelate aminotransferase: GU243_01870; N-succinyldiaminopimelate aminotransferase: GU243_06530.
7) N-Succinyl-LL-2,6-diaminoheptanedioate => LL-2,6-Diaminoheptanedioate. N-Succinyl-LL-2,6-diaminoheptanedioate + H2O <=> Succinate + LL-2,6-Diaminoheptanedioate (R02734, EC 3.5.1.18). Catalysed by succinyl-diaminopimelate desuccinylase: GU243_08140.
8) LL-2,6-Diaminoheptanedioate <=> meso-2,6-Diaminoheptanedioate (R02735, EC 5.1.1.7). Catalysed by diaminopimelate epimerase: GU243_01700.
9) meso-2,6-Diaminoheptanedioate => L-Lysine. meso-2,6-Diaminoheptanedioate <=> L-Lysine + CO2 (R00451, EC 4.1.1.20). Catalysed by diaminopimelate decarboxylase: lysA (GU243_07135).

Histidine biosynthesis, PRPP => histidine (module M00026, partly present):
1) 5-Phospho-alpha-D-ribose 1-diphosphate => 1-(5-Phospho-D-ribosyl)-ATP. 1-(5-Phospho-D-ribosyl)-ATP + Diphosphate <=> ATP + 5-Phospho-alpha-D-ribose 1-diphosphate (R01071, EC 2.4.2.17). Catalysed by ATP phosphoribosyltransferase: GU243_02880.
2) 1-(5-Phospho-D-ribosyl)-ATP => Phosphoribosyl-AMP. 1-(5-Phospho-D-ribosyl)-ATP + H2O <=> Phosphoribosyl-AMP + Diphosphate (R04035, EC 3.6.1.31). Catalysed by phosphoribosyl-ATP pyrophosphohydrolase: GU243_02875.
3) Phosphoribosyl-AMP => 5-(5-Phospho-D-ribosylaminoformimino)-1-(5-phosphoribosyl)-imidazole-4-carboxamide. Phosphoribosyl-AMP + H2O <=> 5-(5-Phospho-D-ribosylaminoformimino)-1-(5-phosphoribosyl)-imidazole-4-carboxamide (R04037, EC 3.5.4.19). Catalysed by phosphoribosyl-AMP cyclohydrolase: hisI (GU243_02895).
4) 5-(5-Phospho-D-ribosylaminoformimino)-1-(5-phosphoribosyl)-imidazole-4-carboxamide <=> N-(5'-Phospho-D-1'-ribulosylformimino)-5-amino-1-(5''-phospho-D-ribosyl)-4-imidazolecarboxamide (R04640, EC 5.3.1.16). Catalysed by phosphoribosyl isomerase A: priA (GU243_01745).
5) N-(5'-Phospho-D-1'-ribulosylformimino)-5-amino-1-(5''-phospho-D-ribosyl)-4-imidazolecarboxamide => D-erythro-1-(Imidazol-4-yl)glycerol 3-phosphate. N-(5'-Phospho-D-1'-ribulosylformimino)-5-amino-1-(5''-phospho-D-ribosyl)-4-imidazolecarboxamide + L-Glutamine <=> D-erythro-1-(Imidazol-4-yl)glycerol 3-phosphate + 1-(5'-Phosphoribosyl)-5-amino-4-imidazolecarboxamide + L-Glutamate (R04558, EC 4.3.2.10). Catalysed by imidazole glycerol-phosphate synthase subunit HisH: hisH (GU243_01740).
6) D-erythro-1-(Imidazol-4-yl)glycerol 3-phosphate => 3-(Imidazol-4-yl)-2-oxopropyl phosphate. D-erythro-1-(Imidazol-4-yl)glycerol 3-phosphate <=> 3-(Imidazol-4-yl)-2-oxopropyl phosphate + H2O (R03457, EC 4.2.1.19). Catalysed by imidazoleglycerol-phosphate dehydratase: hisB (GU243_01735).
7) 3-(Imidazol-4-yl)-2-oxopropyl phosphate => L-Histidinol phosphate. L-Histidinol phosphate + 2-Oxoglutarate <=> 3-(Imidazol-4-yl)-2-oxopropyl phosphate + L-Glutamate (R03243, EC 2.6.1.9). Catalysed by histidinol-phosphate aminotransferase: GU243_01730, GU243_16470, hisC (GU243_21400).
8) L-Histidinol phosphate => L-Histidinol. L-Histidinol phosphate + H2O <=> L-Histidinol + Orthophosphate (R03013, EC 3.1.3.15). Catalysed by histidinol-phosphatase: hisN (GU243_07340).
9) L-Histidinol => L-Histidinal. L-Histidinol + NAD+ <=> L-Histidinal + NADH + H+ (R03012, EC 1.1.1.23). Catalysed by histidinol dehydrogenase: hisD (GU243_02330).
10) L-Histidinal => L-Histidine. L-Histidinal + H2O + NAD+ <=> L-Histidine + NADH + H+ (R01163, EC 1.1.1.23). Catalysed by histidinol dehydrogenase: hisD.

Tryptophan biosynthesis, chorismate => tryptophan (module M00023, partly present):
1) Chorismate => Anthranilate. Chorismate + Ammonia <=> Anthranilate + Pyruvate + H2O (R00985, EC 4.1.3.27). Catalysed by anthranilate synthase component I: GU243_02900. Alternatively: Chorismate + L-Glutamine <=> Anthranilate + Pyruvate + L-Glutamate (R00986, EC 4.1.3.27). Catalysed by anthranilate synthase component I: GU243_02900.
2) Anthranilate => N-(5-Phospho-D-ribosyl)anthranilate. N-(5-Phospho-D-ribosyl)anthranilate + Diphosphate <=> Anthranilate + 5-Phospho-alpha-D-ribose 1-diphosphate (R01073, EC 2.4.2.18). Catalysed by anthranilate phosphoribosyltransferase: trpD (GU243_04795).
3) N-(5-Phospho-D-ribosyl)anthranilate <=> 1-(2-Carboxyphenylamino)-1-deoxy-D-ribulose 5-phosphate (R03509, EC 5.3.1.24). Catalysed by phosphoribosylanthranilate isomerase: GU243_14290; phosphoribosyl isomerase A: priA.
4) 1-(2-Carboxyphenylamino)-1-deoxy-D-ribulose 5-phosphate => Indoleglycerol phosphate. 1-(2-Carboxyphenylamino)-1-deoxy-D-ribulose 5-phosphate <=> Indoleglycerol phosphate + CO2 + H2O (R03508, EC 4.1.1.48). Catalysed by indole-3-glycerol phosphate synthase: trpC (GU243_02915).
5) Indoleglycerol phosphate => L-Tryptophan. L-Serine + Indoleglycerol phosphate <=> L-Tryptophan + D-Glyceraldehyde 3-phosphate + H2O (R02722, EC 4.2.1.20). Catalysed by tryptophan synthase alpha chain: GU243_02925; tryptophan synthase beta chain: trpB (GU243_02920).

Methionine biosynthesis, aspartate => homoserine => methionine (module M00017, partly present):
1) L-Aspartate => 4-Phospho-L-aspartate. Reaction R00480 (GU243_19140), as in step 1 of module M00016.
2) 4-Phospho-L-aspartate => L-Aspartate 4-semialdehyde. Reaction R02291. No gene is listed for this step.
3) L-Aspartate 4-semialdehyde => L-Homoserine. L-Homoserine + NAD+ <=> L-Aspartate 4-semialdehyde + NADH + H+ (R01773, EC 1.1.1.3). Catalysed by homoserine dehydrogenase: GU243_05265, GU243_07130. Alternatively: L-Homoserine + NADP+ <=> L-Aspartate 4-semialdehyde + NADPH + H+ (R01775, EC 1.1.1.3). Catalysed by homoserine dehydrogenase: GU243_05265, GU243_07130.
4) L-Homoserine => O-Succinyl-L-homoserine. Succinyl-CoA + L-Homoserine <=> CoA + O-Succinyl-L-homoserine (R01777, EC 2.3.1.46). Catalysed by homoserine O-acetyltransferase/O-succinyltransferase: GU243_23125.
5) O-Succinyl-L-homoserine => L-Cystathionine. O-Succinyl-L-homoserine + L-Cysteine <=> L-Cystathionine + Succinate (R03260, EC 2.5.1.48). Catalysed by cystathionine gamma-synthase: GU243_10040, GU243_20035.
6) From the product of step 3: L-Homoserine => O-Phospho-L-homoserine. Reaction R01771. No gene is listed for this step.
7) O-Phospho-L-homoserine => L-Cystathionine. Reaction R13363. No gene is listed for this step.
8) L-Cystathionine => L-Homocysteine. Reaction R01286. No gene is listed for this step.
9) L-Homocysteine => L-Methionine. 5-Methyltetrahydropteroyltri-L-glutamate + L-Homocysteine <=> Tetrahydropteroyltri-L-glutamate + L-Methionine (R04405, EC 2.1.1.14). Catalysed by 5-methyltetrahydropteroyltriglutamate--homocysteine methyltransferase: metE (GU243_05750).

Phenylalanine biosynthesis, chorismate => phenylpyruvate => phenylalanine (module M00024, partly present):
1) Chorismate <=> Prephenate (R01715, EC 5.4.99.5). Catalysed by chorismate mutase: GU243_07715.
2) Prephenate => Phenylpyruvate. Prephenate <=> Phenylpyruvate + H2O + CO2 (R01373, EC 4.2.1.51). Catalysed by prephenate dehydratase: GU243_14675, pheA (GU243_17475).
3) Phenylpyruvate => L-Phenylalanine. L-Phenylalanine + 2-Oxoglutarate <=> Phenylpyruvate + L-Glutamate (R00694, EC 2.6.1.1, 2.6.1.9). Catalysed by aspartate aminotransferase: GU243_09715; histidinol-phosphate aminotransferase: GU243_01730, GU243_16470, hisC.

Tyrosine biosynthesis, chorismate => HPP => tyrosine (module M00025, partly present):
1) Chorismate => Prephenate. Reaction R01715 (GU243_07715), as in step 1 of module M00024.
2) Prephenate => 3-(4-Hydroxyphenyl)pyruvate. Prephenate + NAD+ <=> 3-(4-Hydroxyphenyl)pyruvate + CO2 + NADH + H+ (R01728, EC 1.3.1.12). Catalysed by prephenate dehydrogenase: GU243_02075.
3) 3-(4-Hydroxyphenyl)pyruvate => L-Tyrosine. L-Tyrosine + 2-Oxoglutarate <=> 3-(4-Hydroxyphenyl)pyruvate + L-Glutamate (R00734, EC 2.6.1.1, 2.6.1.9). Catalysed by aspartate aminotransferase: GU243_09715; histidinol-phosphate aminotransferase: GU243_01730, GU243_16470, hisC.

Isoleucine biosynthesis, pyruvate => 2-oxobutanoate (module M00535, partly present):
1) Pyruvate => (R)-2-Methylmalate. Reaction R07399. No gene is listed for this step.
2) (R)-2-Methylmalate => 2-Methylmaleate. (R)-2-Methylmalate <=> 2-Methylmaleate + H2O (R03896, EC 4.2.1.35). Catalysed by 3-isopropylmalate/(R)-2-methylmalate dehydratase large subunit: leuC (GU243_06590); 3-isopropylmalate/(R)-2-methylmalate dehydratase small subunit: leuD (GU243_06585).
3) 2-Methylmaleate => D-erythro-3-Methylmalate. 2-Methylmaleate + H2O <=> D-erythro-3-Methylmalate (R03898, EC 4.2.1.35). Catalysed by 3-isopropylmalate/(R)-2-methylmalate dehydratase large subunit: leuC; 3-isopropylmalate/(R)-2-methylmalate dehydratase small subunit: leuD.
4) D-erythro-3-Methylmalate => 2-Oxobutanoate. 2-Oxobutanoate + CO2 + NADH + H+ <=> D-erythro-3-Methylmalate + NAD+ (R00994, EC 1.1.1.85). Catalysed by 3-isopropylmalate dehydrogenase: GU243_06660.

Further reactions:
- L-Threonine => 2-Oxobutanoate. L-Threonine <=> 2-Oxobutanoate + Ammonia (R00996, EC 4.3.1.19). Catalysed by threonine dehydratase: GU243_13095, GU243_22470.
- L-Arogenate => L-Phenylalanine. L-Arogenate <=> L-Phenylalanine + H2O + CO2 (R00691, EC 4.2.1.51). Catalysed by prephenate dehydratase: GU243_14675, pheA.
- L-Serine => O-Acetyl-L-serine. L-Serine + Acetyl-CoA <=> O-Acetyl-L-serine + CoA (R00586, EC 2.3.1.30). Catalysed by serine O-acetyltransferase: cysE (GU243_06275).
- D-Ribose 5-phosphate => 5-Phospho-alpha-D-ribose 1-diphosphate. ATP + D-Ribose 5-phosphate <=> AMP + 5-Phospho-alpha-D-ribose 1-diphosphate (R01049, EC 2.7.6.1). Catalysed by ribose-phosphate pyrophosphokinase: GU243_22735.
- 3-Methyl-2-oxobutanoic acid => alpha-Isopropylmalate. alpha-Isopropylmalate + CoA <=> Acetyl-CoA + 3-Methyl-2-oxobutanoic acid + H2O (R01213, EC 2.3.3.13). Catalysed by 2-isopropylmalate synthase: leuA (GU243_04880).
- alpha-Isopropylmalate => (2R,3S)-3-Isopropylmalate. (2R,3S)-3-Isopropylmalate <=> alpha-Isopropylmalate (R10170, EC 4.2.1.33). Catalysed by 3-isopropylmalate/(R)-2-methylmalate dehydratase large subunit: leuC; 3-isopropylmalate/(R)-2-methylmalate dehydratase small subunit: leuD.
- (2R,3S)-3-Isopropylmalate => 4-Methyl-2-oxopentanoate. (2R,3S)-3-Isopropylmalate + NAD+ <=> 4-Methyl-2-oxopentanoate + CO2 + NADH + H+ (R10052, EC 1.1.1.85). Catalysed by 3-isopropylmalate dehydrogenase: GU243_06660.
- L-Aspartate <=> Oxaloacetate. L-Aspartate + 2-Oxoglutarate <=> Oxaloacetate + L-Glutamate (R00355, EC 2.6.1.1). Catalysed by aspartate aminotransferase: GU243_09715.
- L-Glutamate => L-Glutamine. ATP + L-Glutamate + Ammonia <=> ADP + Orthophosphate + L-Glutamine (R00253, EC 6.3.1.2). Catalysed by glutamine synthetase: glnA (GU243_02360), glnA (GU243_02460), GU243_11185.
- L-Glutamine => L-Glutamate. 2 L-Glutamate + NADP+ <=> L-Glutamine + 2-Oxoglutarate + NADPH + H+ (R00114, EC 1.4.1.13). Catalysed by glutamate synthase (NADPH) small chain: gltD (GU243_02940).
- L-Threonine <=> Glycine. L-Threonine <=> Glycine + Acetaldehyde (R00751, EC 4.1.2.48). Catalysed by threonine aldolase: GU243_02740.
- Glycine <=> L-Serine. 5,10-Methylenetetrahydrofolate + Glycine + H2O <=> Tetrahydrofolate + L-Serine (R00945, EC 2.1.2.1). Catalysed by glycine hydroxymethyltransferase: GU243_11270, GU243_15230, GU243_22245.
- L-Serine => Pyruvate. L-Serine <=> Pyruvate + Ammonia (R00220, EC 4.3.1.17, 4.3.1.19). Catalysed by L-serine dehydratase: GU243_11265, GU243_15255; threonine dehydratase: GU243_13095, GU243_22470.
- L-Ornithine => L-Proline. L-Ornithine <=> L-Proline + Ammonia (R00671, EC 4.3.1.12). Catalysed by ornithine cyclodeaminase: GU243_18780.
- 2-Oxoglutarate <=> L-Glutamate. L-Alanine + 2-Oxoglutarate <=> Pyruvate + L-Glutamate (R00258, EC 2.6.1.2). Catalysed by alanine-synthesizing transaminase: GU243_08780.
- (S)-1-Pyrroline-5-carboxylate => L-Proline. L-Proline + NAD+ <=> (S)-1-Pyrroline-5-carboxylate + NADH + H+ (R01248, EC 1.5.1.2). Catalysed by pyrroline-5-carboxylate reductase: GU243_12130.
- L-Histidinol => L-Histidine. L-Histidinol + 2 NAD+ + H2O <=> L-Histidine + 2 NADH + 2 H+ (R01158, EC 1.1.1.23). Catalysed by histidinol dehydrogenase: hisD.
- L-Leucine <=> 4-Methyl-2-oxopentanoate. L-Leucine + 2-Oxoglutarate <=> 4-Methyl-2-oxopentanoate + L-Glutamate (R01090, EC 2.6.1.42). Catalysed by branched-chain amino acid aminotransferase: GU243_06655.

Modules complete in this genome:
- Valine/isoleucine biosynthesis, pyruvate => valine / 2-oxobutanoate => isoleucine (M00019)
- Serine biosynthesis, glycerate-3P => serine (M00020)
- Cysteine biosynthesis, serine => cysteine (M00021)
- Shikimate pathway, phosphoenolpyruvate + erythrose-4P => chorismate (M00022)
- Ornithine biosynthesis, glutamate => ornithine (M00028)
- Formaldehyde assimilation, ribulose monophosphate pathway (M00345)
- Citrate cycle, first carbon oxidation, oxaloacetate => 2-oxoglutarate (M00010)
- Glycolysis, core module involving three-carbon compounds (M00002)
- PRPP biosynthesis, ribose-5P => PRPP (M00005)
- Pentose phosphate pathway, non-oxidative phase, fructose-6P => ribose-5P (M00007)
- Proline biosynthesis, glutamate => proline (M00015)
- Isoleucine biosynthesis, threonine => 2-oxobutanoate => isoleucine (M00570)
- Leucine biosynthesis, 2-oxoisovalerate => 2-oxoisocaproate (M00432)
- Arginine biosynthesis, ornithine => arginine (M00844)
